One subsystem of L_lactis_310 (DriesClose/Validation-PaRMMoSaHN), a genome-scale metabolic model of an organism or community that the file does not name: 14 reactions.

- H2O + Palmitoyl-CoA => H+ + CoA + Palmitate in the cytosol. Palmitoyl-CoA hydrolase (EC 3.1.2.2), no gene assigned.
- H2O + Decanoyl-CoA => H+ + CoA + Decanoate in the cytosol. decanoyl-CoA hydrolase (EC 3.1.2.2), no gene assigned.
- H2O + Lauroyl-CoA => H+ + CoA + ddca in the cytosol. lauroyl-CoA hydrolase (EC 3.1.2.2), no gene assigned.
- H2O + Myristoyl-CoA => H+ + CoA + Myristic acid in the cytosol. myristoyl-CoA hydrolase (EC 3.1.2.2), no gene assigned.
- H2O + strcoa => H+ + CoA + ocdca in the cytosol. Stearoyl-CoA hydrolase (EC 3.1.2.2), no gene assigned.
- H2O + Icosanoyl-CoA => 2 H+ + CoA + Arachidic acid in the cytosol. Icosanoyl-CoA hydrolase (EC 3.1.2.2), no gene assigned.
- H2O + Oleoyl-CoA => H+ + CoA + Oleate in the cytosol. Oleoyl-CoA hydrolase (EC 3.1.2.2), no gene assigned.
- H2O + Linoleoyl-CoA => 2 H+ + CoA + Linoleate in the cytosol. Linoleoyl-CoA hydrolase (EC 3.1.2.2), no gene assigned.
- H2O + alpha-Linolenoyl-CoA => 2 H+ + CoA + Linolenate in the cytosol. rxn11713 (EC 3.1.2.2), no gene assigned.
- H2O + (5Z,8Z,11Z,14Z,17Z)-Icosapentaenoyl-CoA => 2 H+ + CoA + Eicosapentaenoic acid in the cytosol. rxn11714 (EC 3.1.2.2), no gene assigned.
- H2O + (4Z,7Z,10Z,13Z,16Z,19Z)-Docosahexaenoyl-CoA => 2 H+ + CoA + Docosahexaenoic acid in the cytosol. rxn11715 (EC 3.1.2.2), no gene assigned.
- H2O + gamma-Linolenoyl-CoA => 2 H+ + CoA + Gamolenic acid in the cytosol. rxn11716 (EC 3.1.2.2), no gene assigned.
- H2O + 8,11,14-Icosatrienoyl-CoA => 2 H+ + CoA + 8,11,14-Icosatrienoate in the cytosol. rxn11717 (EC 3.1.2.2), no gene assigned.
- H2O + Arachidonyl-CoA => 2 H+ + CoA + Arachidonate in the cytosol. rxn11718 (EC 3.1.2.2), no gene assigned.

Subsystem: oleate biosynthesis II (animals and fungi)